Methane metabolism in Escherichia coli DEC10D
Subsystem of AGORA2 Escherichia coli DEC10D, a genome-scale metabolic model of Escherichia coli DEC10D, version 2.01. It holds 5 reactions and 6 genes.

1. 6-phospho-3-hexuloisomerase, EC 5.3.1.27
   D-arabino-6-Phospho-hex-3-ulose <-> D-Fructose 6-phosphate  (cytosol)
   Genes: BE96_RS22030 or WP_001149582.1
   MetaNetX MNXR85335

2. alpha,beta-Dihydroxyethyl-TPP:formaldehyde glycolaldehydetransferase
   alpha,beta-Dihydroxyethyl-ThDP + formaldehyde <-> glycerone + H+ + Thiamine diphosphate  (cytosol)
   Genes: WP_000006806.1

3. D-Xylulose-5-phosphate:formaldehyde glycolaldehydetransferase
   formaldehyde + D-xylulose 5-phosphate(2-) <-> glycerone + Glyceraldehyde 3-phosphate  (cytosol)
   Genes: WP_000006806.1

4. formaldehyde dehydrogenase, EC 1.1.1, 1.1.1.284
   hydroxymethylglutathione + NAD+ <-> S-formylglutathionate(1-) + H+ + NADH  (cytosol)
   Genes: WP_000842102.1 or BE96_RS02025
   MetaNetX MNXR2062

5. S-(hydroxymethyl)glutathione:NADP+ oxidoreductase, EC 1.1.1.284
   S-(hydroxymethyl)glutathione(1-) + NADP+ <-> S-formylglutathionate(1-) + H+ + NADPH  (cytosol)
   Genes: WP_000646160.1 or (BE96_RS02025 or WP_000842102.1)
   MetaNetX MNXR8605